One subsystem of AGORA2 Helicobacter pylori Hp H 10, a genome-scale metabolic model of Helicobacter pylori Hp H 10, version 2.01: 3 reactions and 2 genes.
Reactions are grouped by the subsystem they have in other AGORA2 strains.

1. alpha,beta-Dihydroxyethyl-TPP:formaldehyde glycolaldehydetransferase
   alpha,beta-Dihydroxyethyl-ThDP + formaldehyde ⇌ glycerone + H+ + Thiamine diphosphate  (cytoplasm)
   Genes: WP_001890760.1

2. D-Xylulose-5-phosphate:formaldehyde glycolaldehydetransferase
   formaldehyde + D-xylulose 5-phosphate(2-) ⇌ glycerone + Glyceraldehyde 3-phosphate  (cytoplasm)
   Genes: WP_001890760.1

3. 5,10-Methylenetetrahydromethanopterin: NADP+ Oxidoreductase
   5,10-Methylenetetrahydromethanopterin + NADP+ ⇌ 5,10-Methenyl-5,6,7,8-tetrahydromethanopterin + NADPH  (cytoplasm)
   Genes: WP_001169424.1

Subsystem: Methane metabolism